biotin biosynthesis I in Microbacterium sp. Leaf179
Subsystem of Microbacterium sp. Leaf179 (dtriadis/ModelSEEDpy), a genome-scale metabolic model of Microbacterium sp. Leaf179. It holds 3 reactions and 3 genes.
The model file names no subsystems; reactions are grouped by the subsystem or pathway that their identifiers have in BiGG, VMH, KEGG or MetaCyc, so a group may be only a fragment of its pathway.

1. 3-oxo-glutaryl-[acp] methyl ester synthase
   Malonyl-acyl-carrierprotein- + Malonyl-acp-methyl-ester <=> CO2 + ACP + 3-Ketoglutaryl-ACP-methyl-ester  (cytosol)
   Genes: ASF96_RS14815 or ASF96_RS05370

2. 3-oxo-glutaryl-[acp] methyl ester reductase, EC 1.1.1.100
   NADPH + H+ + 3-Ketoglutaryl-ACP-methyl-ester <=> NADP + 3-Hydroxyglutaryl-ACP-methyl-ester  (cytosol)
   Genes: ASF96_RS13660

3. 3-oxo-pimeloyl-[acp] methyl ester reductase, EC 1.1.1.100
   NADPH + H+ + 3-Ketopimeloyl-ACP-methyl-esters <=> NADP + 3-hydroxypimeloyl-ACP-methyl-esters  (cytosol)
   Genes: ASF96_RS13660

Genes: ASF96_RS13660, ASF96_RS14815, ASF96_RS05370